Organism: Bacteroides nordii CL02T12C05
Category: Metabolite Pathway / Metabolic
Propagated by homology from SMP0653502

Description
The metabolism of 1-Acyl-sn-glycero-3-phosphoethanolamine compounds represents a tightly coordinated sequence of biosynthetic and degradative processes that connect lipid metabolism with central carbon pathways such as glycolysis. The pathway typically begins with the formation of glycerol 3-phosphate, generated through the NADPH-dependent reduction of dihydroxyacetone phosphate (DHAP) by glycerol-3-phosphate dehydrogenase, linking the lipid pathway to glycolytic intermediates. This glycerol 3-phosphate then serves as a foundational scaffold for phospholipid biosynthesis. In the first acylation step, glycerol-3-phosphate acyltransferase transfers an acyl group from a corresponding acyl-CoA (such as lauroyl-, myristoyl-, or palmitoyl-CoA) to the sn-1 position, producing a lysophosphatidic acid (LysoPA) species. A second acyl chain, typically unsaturated, is added at the sn-2 position by 1-acylglycerol-3-phosphate O-acyltransferase, forming a fully acylated phosphatidic acid (PA). This PA is then activated by CDP-diglyceride synthetase using cytidine triphosphate (CTP) to yield CDP-diacylglycerol (CDP-DG), a key intermediate in the biosynthesis of phospholipids. Through the action of phosphatidylserine synthase, L-serine is incorporated to form phosphatidylserine (PS), which is subsequently decarboxylated by phosphatidylserine decarboxylase to produce phosphatidylethanolamine (PE). This PE can then undergo N-acylation of its ethanolamine headgroup, catalyzed by phospholipase A1, which transfers an additional acyl group (often saturated) from an acyl-CoA to form 1-Acyl-sn-glycero-3-phosphoethanolamine (N-acyl-PE). At this point, the N-acyl-PE molecule may function as a membrane-associated signaling or structural lipid. However, it can also be routed back into central metabolism. Glycerophosphoryl diester phosphodiesterase hydrolyzes the compound to yield 1-acyl-sn-glycerol 3-phosphate, ethanolamine, and a proton. The liberated ethanolamine is further catabolized by ethanolamine ammonia-lyase, which converts it into acetaldehyde and ammonia. Acetaldehyde is then oxidized by acetaldehyde dehydrogenase in the presence of NAD⁺ and Coenzyme A to form acetyl-CoA, a core metabolic intermediate that feeds directly into the TCA cycle or glycolysis via the acetyl-CoA.

Pathway: 1-Acyl-sn-glycero-3-phosphoglycerol (N-C16:0) metabolism (SMP0692236)